A KEGG organism pathway
Organism: Polynucleobacter sp. SHI8 (Prokaryotes > Bacteria > Betaproteobacteria > Polynucleobacter)
The steps and any description are KEGG's general ones. This genome's genes are matched to them by orthology.
Only part of this genome's gene assignments is listed here.

## Interactions and regulation (reference wiring, genes placed by orthology)
  Key: -> activation, -| inhibition, => induced expression, =| repressed expression, --- binding, -+- dissociation, ..> indirect effect, -/- lost interaction, ... state change.
  beta-Lactam antibiotics -| mrcA; mrdA; ftsI; opmQ
  beta-Lactam antibiotics -> ampG (indirect effect)
  ampG -> nagZ (indirect effect)

## Genes
  nagZ (PSHI8_14330): beta-N-acetylhexosaminidase [K01207; EC 3.2.1.52]
  ftsI (PSHI8_01750): cell division protein FtsI (penicillin-binding protein 3) [K03587; EC 3.4.16.4]
  mrcA (PSHI8_00950): penicillin-binding protein 1A [K05366; EC 2.4.99.28, 3.4.16.4]
  mrdA (PSHI8_23230): penicillin-binding protein 2 [K05515; EC 3.4.16.4]
  ampG (PSHI8_23060): MFS transporter, PAT family, beta-lactamase induction signal transducer AmpG [K08218]
  opmQ (PSHI8_20710): outer membrane protein, multidrug efflux system [K18139]

Name of this pathway: beta-Lactam resistance - Polynucleobacter sp. SHI8
KEGG pathway poln01501
Class: Human Diseases > Drug resistance: antimicrobial
